Pathway: Starch and sucrose metabolism - Bradyrhizobium sp. Ash2021
KEGG pathway braa00500
Organism: Bradyrhizobium sp. Ash2021 (Prokaryotes > Bacteria > Alphaproteobacteria > Bradyrhizobium)
Projected from a reference pathway through KEGG orthologs, so not all of it need apply to this organism.
Only part of this genome's gene assignments is listed here.
Class: Metabolism > Carbohydrate metabolism

Trehalose biosynthesis, D-glucose-1P => trehalose (module M00565, partly present)
(1) D-Glucose 1-phosphate => ADP-glucose. Reaction R00948.
(2) ADP-glucose => Amylose. ADP-glucose + Amylose <=> ADP + Amylose (R02421, EC 2.4.1.21). Catalysed by starch synthase: glgA (NL528_15275).
(3) Amylose <=> Starch (R02110, EC 2.4.1.18). Catalysed by 1,4-alpha-glucan branching enzyme: glgB (NL528_35765).
(4) Starch => Maltodextrin. Starch + n H2O <=> (n+1) Maltodextrin (R11261, EC 3.2.1.68). Catalysed by isoamylase: glgX (NL528_35770).
(5) Maltodextrin <=> 1-alpha-D-[(1->4)-alpha-D-Glucosyl](n-1)-alpha-D-glucopyranoside (R01824, EC 5.4.99.15). Catalysed by (1->4)-alpha-D-glucan 1-alpha-D-glucosylmutase: treY (NL528_35780).
(6) 1-alpha-D-[(1->4)-alpha-D-Glucosyl](n-1)-alpha-D-glucopyranoside => alpha,alpha-Trehalose. 1-alpha-D-[(1->4)-alpha-D-Glucosyl](n-1)-alpha-D-glucopyranoside + H2O <=> alpha,alpha-Trehalose + Maltodextrin (R11256, EC 3.2.1.141). Catalysed by maltooligosyltrehalose trehalohydrolase: treZ (NL528_35775).

Glycogen degradation, glycogen => glucose-6P (module M00855, partly present)
(1) Starch => D-Glucose 1-phosphate. Starch + Orthophosphate <=> Amylose + D-Glucose 1-phosphate (R02111, EC 2.4.1.1). Catalysed by glycogen phosphorylase: NL528_42085; 4-alpha-glucanotransferase: malQ (NL528_35750).
(2) D-Glucose 1-phosphate <=> D-Glucose 6-phosphate (R08639, EC 5.4.2.2). Catalysed by phosphoglucomutase: pgm (NL528_38610); phosphomannomutase / phosphoglucomutase: NL528_41990.

Further reactions
  D-Glucose 1-phosphate => UDP-glucose. UTP + D-Glucose 1-phosphate <=> Diphosphate + UDP-glucose (R00289, EC 2.7.7.9). Catalysed by UTP--glucose-1-phosphate uridylyltransferase: NL528_40545.
  D-Glucose 1-phosphate => CDP-glucose. CTP + D-Glucose 1-phosphate <=> Diphosphate + CDP-glucose (R00956, EC 2.7.7.33). Catalysed by glucose-1-phosphate cytidylyltransferase: rfbF (NL528_31585).
  D-Glucose 6-phosphate <=> D-Fructose 6-phosphate (R00771, EC 5.3.1.9). Catalysed by transaldolase / glucose-6-phosphate isomerase: NL528_35710.
  UDP-glucose + D-Glucose 6-phosphate => alpha,alpha'-Trehalose 6-phosphate. UDP-glucose + alpha-D-Glucose 6-phosphate <=> UDP + alpha,alpha'-Trehalose 6-phosphate (R02737, EC 2.4.1.15). Catalysed by trehalose 6-phosphate synthase: NL528_02850.
  alpha,alpha'-Trehalose 6-phosphate => alpha,alpha-Trehalose. alpha,alpha'-Trehalose 6-phosphate + H2O <=> alpha,alpha-Trehalose + Orthophosphate (R02778, EC 3.1.3.12). Catalysed by trehalose 6-phosphate phosphatase: otsB (NL528_02845).
  alpha-Maltose 1-phosphate => Amylose. alpha-Maltose 1-phosphate + Amylose(n) <=> Orthophosphate + Amylose(n+2) (R09994, EC 2.4.99.16). Catalysed by starch synthase (maltosyl-transferring): NL528_35755.
  Cellobiose => D-Glucose. Cellobiose + H2O <=> 2 D-Glucose (R00306, EC 3.2.1.21). Catalysed by beta-glucosidase: NL528_04120, NL528_05180.
  Cellodextrin => Cellobiose + D-Glucose. Cellodextrin + (n-2) H2O <=> (n-2) D-Glucose + Cellobiose (R02887, EC 3.2.1.21). Catalysed by beta-glucosidase: NL528_04120, NL528_05180.
  Starch <=> Dextrin + Maltose (R02112, EC 3.2.1.1). Catalysed by maltose alpha-D-glucosyltransferase / alpha-amylase: treS (NL528_35760), NL528_44385.
  Maltose => D-Glucose. Maltose + H2O <=> 2 D-Glucose (R00028, EC 3.2.1.20). Catalysed by alpha-glucosidase: NL528_44390.
  Maltose <=> alpha,alpha-Trehalose (R01557, EC 5.4.99.16). Catalysed by maltose alpha-D-glucosyltransferase / alpha-amylase: treS, NL528_44385.
  Maltose => D-Glucose + Amylose. Amylose + n D-Glucose <=> n Maltose (R05196, EC 2.4.1.25). Catalysed by 4-alpha-glucanotransferase: malQ.
  Maltodextrin => Maltose. Maltodextrin + H2O <=> Maltose (R11262, EC 3.2.1.1). Catalysed by maltose alpha-D-glucosyltransferase / alpha-amylase: treS, NL528_44385.
  Sucrose => D-Glucose + D-Fructose. Sucrose + H2O <=> D-Fructose + D-Glucose (R00801, EC 3.2.1.20). Catalysed by alpha-glucosidase: NL528_44390.
  D-Fructose => D-Fructose 6-phosphate. ATP + D-Fructose <=> ADP + D-Fructose 6-phosphate (R00760, EC 2.7.1.4). Catalysed by fructokinase: NL528_18075.
  beta-D-Glucoside => D-Glucose. beta-D-Glucoside + H2O <=> D-Glucose + ROH (R03527, EC 3.2.1.21). Catalysed by beta-glucosidase: NL528_04120, NL528_05180.
